AGORA2 Staphylococcus aureus subsp aureus ATCC BAA 39: Glycolysis/gluconeogenesis
Organism: Staphylococcus aureus subsp aureus ATCC BAA 39
32 reactions and 32 genes.

1. 6-phospho-beta-glucosidase (6PHBG), EC 3.2.1.86
   H2O + Salicin 6-phosphate -> 2-(Hydroxymethyl)phenol + D-Glucose 6-phosphate  (cytosol)
   Genes: HMPREF0783_RS09520
   MetaNetX MNXR68225

2. alpha-D-Glucose 6-phosphate ketol-isomerase (G6PI), EC 5.3.1.9
   D-Glucose 6-phosphate <-> beta-D-glucose 6-phosphate  (cytosol)
   Genes: HMPREF0783_RS15680
   MetaNetX MNXR69084

3. beta-D-Glucose 6-phosphate ketol-isomerase (G6PI3), EC 5.3.1.9
   beta-D-glucose 6-phosphate <-> D-Fructose 6-phosphate  (cytosol)
   Genes: HMPREF0783_RS15680
   MetaNetX MNXR82946

4. Phosphofructokinase (PFK), EC 2.7.1.11
   ATP + D-Fructose 6-phosphate -> ADP + D-Fructose 1,6-bisphosphate + H+  (cytosol)
   Genes: 862516.3.1592_22.peg
   MetaNetX MNXR102507

5. Fructose-Bisphosphate Aldolase (FBA), EC 4.1.2.13
   D-Fructose 1,6-bisphosphate <-> Dihydroxyacetone phosphate + Glyceraldehyde 3-phosphate  (cytosol)
   Genes: 862516.3.120_5.peg or 862516.3.673_4.peg
   Rhea 14732; KEGG R01068; MetaNetX MNXR99459

6. Triose-Phosphate Isomerase (TPI), EC 5.3.1.1
   Dihydroxyacetone phosphate <-> Glyceraldehyde 3-phosphate  (cytosol)
   Genes: 862516.3.2500_45.peg
   KEGG R01015; MetaNetX MNXR104918

7. Glyceraldehyde-3-Phosphate Dehydrogenase (GAPD), EC 1.2.1.12, 1.2.1.59
   Glyceraldehyde 3-phosphate + NAD+ + phosphate <-> 3-Phospho-D-glyceroyl phosphate + H+ + NADH  (cytosol)
   Rhea 10303; KEGG R01061; MetaNetX MNXR100040

8. Acylphosphatase (ACYP), EC 3.6.1.7
   3-Phospho-D-glyceroyl phosphate + H2O -> 3-Phospho-D-glycerate + H+ + phosphate  (cytosol)
   Genes: HMPREF0783_RS13325
   KEGG R01515; MetaNetX MNXR95410

9. Phosphoglycerate Kinase (PGK), EC 2.7.2.3
   3-Phospho-D-glycerate + ATP <-> 3-Phospho-D-glyceroyl phosphate + ADP  (cytosol)
   Genes: 862516.3.2501_30.peg
   Rhea 14804; KEGG R01512; MetaNetX MNXR102538

10. D-Glyceraldehyde-3-phosphate:NADP+ oxidoreductase(phosphorylating) (GAPD_NADP), EC 1.2.1.13, 1.2.1.59
   Glyceraldehyde 3-phosphate + NADP+ + phosphate <-> 3-Phospho-D-glyceroyl phosphate + H+ + NADPH  (cytosol)
   Genes: 862516.3.1481_12.peg or 862516.3.1603_15.peg
   MetaNetX MNXR50925

11. Phosphoglycerate Mutase (PGM), EC 5.4.2.1, 5.4.2.11, 5.4.2.12
   D-Glycerate 2-phosphate <-> 3-Phospho-D-glycerate  (cytosol)
   Genes: 862516.3.2499_34.peg or 862516.3.420_33.peg
   Rhea 15904; KEGG R01518; MetaNetX MNXR102547

12. Fructose-Bisphosphatase (FBP), EC 3.1.3.11
   D-Fructose 1,6-bisphosphate + H2O -> D-Fructose 6-phosphate + phosphate  (cytosol)
   Genes: 862516.3.561_9.peg
   MetaNetX MNXR99465

13. Glucose-6-Phosphate Isomerase (PGI), EC 5.3.1.9
   D-Glucose 6-phosphate <-> D-Fructose 6-phosphate  (cytosol)
   Genes: 862516.3.2373_27.peg
   MetaNetX MNXR102535

14. Phosphoglucomutase (PGMT), EC 5.4.2.2, 5.4.2.5, 5.4.2.8
   D-Glucose 1-phosphate <-> D-Glucose 6-phosphate  (cytosol)
   KEGG R08639; MetaNetX MNXR102548

15. Salicin 6 phosphate glucohydrolase (6PHBG2), EC 3.2.1.86
   H2O + Salicin 6-phosphate -> 2-(Hydroxymethyl)phenol + beta-D-glucose 6-phosphate  (cytosol)
   Genes: HMPREF0783_RS09520
   MetaNetX MNXR54928

16. Arbutin 6-phosphate glucohydrolase (AB6PGH), EC 3.2.1.86
   Arbutin 6-phosphate + H2O -> D-Glucose 6-phosphate + Hydroquinone  (cytosol)
   Genes: HMPREF0783_RS09520
   MetaNetX MNXR80352

17. Arbutin 6-phosphate glucohydrolase (AB6PGH2), EC 3.2.1.86
   Arbutin 6-phosphate + H2O -> beta-D-glucose 6-phosphate + Hydroquinone  (cytosol)
   Genes: HMPREF0783_RS09520
   MetaNetX MNXR79708

18. alcohol dehydrogenase (ethanol) (ALCD2x), EC 1.1.1.1, 1.1.1.71
   Ethanol + NAD+ <-> Acetaldehyde + H+ + NADH  (cytosol)
   Genes: HMPREF0783_RS08940 or HMPREF0783_RS17185 or HMPREF0783_RS08070
   Rhea 25293; KEGG R00754; MetaNetX MNXR95725

19. Aldehyde Dehydrogenase (Acetaldehyde, NAD) (ALDD2x), EC 1.2.1.3, 1.2.1.5
   Acetaldehyde + H2O + NAD+ -> Acetate + 2 H+ + NADH  (cytosol)
   Genes: HMPREF0783_RS04905 or HMPREF0783_RS03960
   Rhea 25297; KEGG R00710; MetaNetX MNXR95749

20. Acetyl Coenzyme A Synthetase (ACS), EC 6.2.1.1
   Acetate + ATP + CoA -> Acetyl-CoA + AMP + Diphosphate  (cytosol)
   Rhea 23179; KEGG R00235; MetaNetX MNXR95413

21. pyruvate dehydrogenase (dihydrolipoamide) reversible (PDHbr), EC 2.3.1.12
   S-Acetyldihydrolipoamide + CoA <-> Acetyl-CoA + dihydrolipoamide  (cytosol)
   Genes: HMPREF0783_RS15000
   MetaNetX MNXR55828

22. pyruvate dehydrogenase (dihydrolipoamide dehydrogenase) (PDHc), EC 1.8.1.4
   dihydrolipoamide + NAD+ -> H+ + lipoamide + NADH  (cytosol)
   Genes: HMPREF0783_RS12695 or HMPREF0783_RS14995 or HMPREF0783_RS17295
   MetaNetX MNXR55548

23. Thiamin diphosphate carboxylase (THMPPC)
   Acetaldehyde + Thiamine diphosphate <-> Hydroxy ethyl Thiamin diphosphate  (cytosol)
   Genes: HMPREF0783_RS09135
   MetaNetX MNXR73687

24. aldehyde dehydrogenase D glyceraldehyde NAD (ALDD8x)
   D-Glyceraldehyde + H2O + NAD+ -> D-glycerate + 2 H+ + NADH  (cytosol)
   Genes: HMPREF0783_RS04905 or HMPREF0783_RS03960

25. 6-phospho-beta-glucosidase (BGLA1), EC 3.2.1.86
   6-Phospho-beta-D-glucosyl-(1,4)-D-glucose + H2O -> D-Glucose 6-phosphate + D-glucose  (cytosol)
   Genes: HMPREF0783_RS09520
   MetaNetX MNXR93692

26. Hexokinase (D-Glucose:ATP) (HEX1), EC 2.7.1.1, 2.7.1.2
   ATP + D-glucose -> ADP + D-Glucose 6-phosphate + H+  (cytosol)
   Genes: HMPREF0783_RS12550
   Rhea 17828; KEGG R00299; MetaNetX MNXR100612

27. Enolase (ENO), EC 4.2.1.11
   D-Glycerate 2-phosphate <-> H2O + Phosphoenolpyruvate  (cytosol)
   Genes: 862516.3.2498_3.peg
   Rhea 10167; KEGG R00658; MetaNetX MNXR97932

28. Pyruvate Kinase (PYK), EC 2.7.1.40
   ADP + H+ + Phosphoenolpyruvate -> ATP + Pyruvate  (cytosol)
   Genes: 862516.3.1593_36.peg
   Rhea 18160; KEGG R00200; MetaNetX MNXR103371

29. L-Lactate Dehydrogenase (LDH_L), EC 1.1.1.27
   L-lactate + NAD+ <-> H+ + NADH + Pyruvate  (cytosol)
   Genes: HMPREF0783_RS07570 or HMPREF0783_RS09380
   Rhea 23447; KEGG R00703; MetaNetX MNXR101040

30. fructose-1-phosphate kinase (FRUK), EC 2.7.1.56
   ATP + D-Fructose 1-phosphate -> ADP + D-Fructose 1,6-bisphosphate + H+  (cytosol)
   Genes: HMPREF0783_RS16710 and HMPREF0783_RS05280
   MetaNetX MNXR2301

31. ATPD-glucose 6-phosphotransferase (HEXb), EC 2.7.1.1
   ATP + beta D-glucose -> ADP + beta-D-glucose 6-phosphate + H+  (cytosol)
   Genes: HMPREF0783_RS12550
   MetaNetX MNXR5673

32. Phosphofructokinase (PFK_2), EC 2.7.1.11
   ATP + D-Tagatose 6-phosphate -> ADP + H+ + D-Tagatose 1,6-biphosphate  (cytosol)
   Genes: (HMPREF0783_RS16710 and HMPREF0783_RS05280) or HMPREF0783_RS11805
   MetaNetX MNXR4173

Genes: HMPREF0783_RS09520, HMPREF0783_RS13325, HMPREF0783_RS08940, HMPREF0783_RS17185, HMPREF0783_RS08070, HMPREF0783_RS04905, HMPREF0783_RS03960, 862516.3.2498_3.peg, 862516.3.120_5.peg, 862516.3.673_4.peg, 862516.3.561_9.peg, HMPREF0783_RS16710, HMPREF0783_RS05280, HMPREF0783_RS15680, 862516.3.1481_12.peg, 862516.3.1603_15.peg, HMPREF0783_RS12550, HMPREF0783_RS07570, HMPREF0783_RS09380, HMPREF0783_RS15000, HMPREF0783_RS12695, HMPREF0783_RS14995, HMPREF0783_RS17295, 862516.3.1592_22.peg, HMPREF0783_RS11805, 862516.3.2373_27.peg, 862516.3.2501_30.peg, 862516.3.2499_34.peg, 862516.3.420_33.peg, 862516.3.1593_36.peg, HMPREF0783_RS09135, 862516.3.2500_45.peg